A KEGG organism pathway
Organism: Streptococcus salivarius JIM8777 (Prokaryotes > Bacteria > Bacilli > Streptococcus)
The steps and any description are KEGG's general ones. This genome's genes are matched to them by orthology.
Only part of this genome's gene assignments is listed here.

[Reactions]
* di-trans,poly-cis-Undecaprenyl diphosphate => di-trans,poly-cis-Undecaprenyl phosphate. di-trans,poly-cis-Undecaprenyl diphosphate + H2O <=> di-trans,poly-cis-Undecaprenyl phosphate + Orthophosphate (R05627, EC 3.6.1.27). Catalysed by undecaprenyl-diphosphatase: uppP (SALIVA_0173); undecaprenyl-diphosphatase: SALIVA_0265.
* D-Alanine + (DAG)1 (Glc)2 (GlcNAc)1 (Gro)2 (*)1 (P)2 => (Ala)1 (DAG)1 (Glc)2 (GlcNAc)1 (Gro)2 (*)1 (P)2. ATP + D-Alanine + G13185 <=> AMP + Diphosphate + G13186 (R12812, EC 6.1.1.13). Catalysed by D-alanine--poly(phosphoribitol) ligase subunit 1: dltA (SALIVA_1255); membrane protein involved in D-alanine export: dltB (SALIVA_1254); D-alanine transfer protein: dltD (SALIVA_1252); D-alanine--poly(phosphoribitol) ligase subunit 2: dltC (SALIVA_1253).
* D-Alanine + (DAG)1 (Gal)2 (Glc)1 (Gro)2 (*)1 (P)2 => (Ala)1 (DAG)1 (Gal)2 (Glc)1 (Gro)2 (*)1 (P)2. ATP + D-Alanine + G13192 <=> AMP + Diphosphate + G13193 (R12904, EC 6.1.1.13). Catalysed by D-alanine--poly(phosphoribitol) ligase subunit 1: dltA; membrane protein involved in D-alanine export: dltB; D-alanine transfer protein: dltD; D-alanine--poly(phosphoribitol) ligase subunit 2: dltC.
* UDP-N-acetyl-D-glucosamine + di-trans,poly-cis-Undecaprenyl phosphate => N-Acetyl-alpha-D-glucosaminyl-diphospho-ditrans,octacis-undecaprenol. UDP-N-acetyl-D-glucosamine + di-trans,poly-cis-Undecaprenyl phosphate <=> N-Acetyl-alpha-D-glucosaminyl-diphospho-ditrans,octacis-undecaprenol + UMP (R12859, EC 2.7.8.33). Catalysed by UDP-GlcNAc:undecaprenyl-phosphate/decaprenyl-phosphate GlcNAc-1-phosphate transferase: rgpG (SALIVA_0176).
* PolyGroP-WTA + UDP-D-glucose => alpha-Glycosylated WTA. n UDP-D-glucose + PolyGroP-WTA <=> n UDP + alpha-Glycosylated WTA (R12862, EC 2.4.1.52). Catalysed by poly(glycerol-phosphate) alpha-glucosyltransferase: SALIVA_1698.
* D-Alanine + alpha-Glycosylated WTA => (Ala)1 (Glc)1 (GlcNAc)1 (Gro)2 (ManNAc)1 (*)1 (P)2 (PP-Und)1. ATP + D-Alanine + alpha-Glycosylated WTA <=> AMP + Diphosphate + G13180 (R12863, EC 6.1.1.13). Catalysed by D-alanine--poly(phosphoribitol) ligase subunit 1: dltA; membrane protein involved in D-alanine export: dltB; D-alanine transfer protein: dltD; D-alanine--poly(phosphoribitol) ligase subunit 2: dltC.
* D-Alanine + beta-Glycosylated WTA => (Ala)1 (Glc)1 (GlcNAc)1 (Gro)1 (ManNAc)1 (Rib-ol)2 (*)1 (P)3 (PP-Und)1. ATP + D-Alanine + beta-Glycosylated WTA <=> AMP + Diphosphate + G13171 (R12867, EC 6.1.1.13). Catalysed by D-alanine--poly(phosphoribitol) ligase subunit 1: dltA; membrane protein involved in D-alanine export: dltB; D-alanine transfer protein: dltD; D-alanine--poly(phosphoribitol) ligase subunit 2: dltC.
* D-Alanine + alpha-O-GlcNAcylated WTA => (Ala)1 (GlcNAc)2 (Gro)2 (ManNAc)1 (Rib-ol)1 (*)1 (P)3 (PP-Und)1. ATP + D-Alanine + alpha-O-GlcNAcylated WTA <=> AMP + Diphosphate + G13175 (R12871, EC 6.1.1.13). Catalysed by D-alanine--poly(phosphoribitol) ligase subunit 1: dltA; membrane protein involved in D-alanine export: dltB; D-alanine transfer protein: dltD; D-alanine--poly(phosphoribitol) ligase subunit 2: dltC.
* D-Alanine + beta-O-GlcNAcylated WTA => (Ala)1 (GlcNAc)2 (Gro)2 (ManNAc)1 (Rib-ol)1 (*)1 (P)3 (PP-Und)1. ATP + D-Alanine + beta-O-GlcNAcylated WTA <=> AMP + Diphosphate + G13177 (R12873, EC 6.1.1.13). Catalysed by D-alanine--poly(phosphoribitol) ligase subunit 1: dltA; membrane protein involved in D-alanine export: dltB; D-alanine transfer protein: dltD; D-alanine--poly(phosphoribitol) ligase subunit 2: dltC.
* D-Alanine + (GlcNAc)2 (Gro)2 (ManNAc)1 (Rib-ol)1 (*)1 (P)3 (PP-Und)1 => (Ala)1 (GlcNAc)2 (Gro)2 (ManNAc)1 (Rib-ol)1 (*)1 (P)3 (PP-Und)1. ATP + D-Alanine + G13178 <=> AMP + Diphosphate + G13179 (R12875, EC 6.1.1.13). Catalysed by D-alanine--poly(phosphoribitol) ligase subunit 1: dltA; membrane protein involved in D-alanine export: dltB; D-alanine transfer protein: dltD; D-alanine--poly(phosphoribitol) ligase subunit 2: dltC.
* Phosphatidylglycerol + Glc2-DAG => GroP-Glc2DAG. Phosphatidylglycerol + Glc2-DAG <=> 1,2-Diacyl-sn-glycerol + GroP-Glc2DAG (R12900, EC 2.7.8.20). Catalysed by lipoteichoic acid synthase: SALIVA_0647.
* Phosphatidylglycerol + GroP-Glc2DAG => Polyglycerolphosphate lipoteichoic acid. n Phosphatidylglycerol + GroP-Glc2DAG <=> n 1,2-Diacyl-sn-glycerol + Polyglycerolphosphate lipoteichoic acid (R12901). Catalysed by lipoteichoic acid synthase: SALIVA_0647.
* UDP-D-glucose + 1,2-Diacyl-sn-glycerol => alpha-Glc-DAG. UDP-D-glucose + 1,2-Diacyl-sn-glycerol <=> UDP + alpha-Glc-DAG (R12902, EC 2.4.1.337). Catalysed by 1,2-diacylglycerol 3-alpha-glucosyltransferase: SPT14 (SALIVA_0578).
* Phosphatidylglycerol + GroP-Gal-Glc-DAG => Polyglycerolphosphate lipoteichoic acid. n Phosphatidylglycerol + GroP-Gal-Glc-DAG <=> n 1,2-Diacyl-sn-glycerol + Polyglycerolphosphate lipoteichoic acid (R12813). Catalysed by lipoteichoic acid synthase: SALIVA_0647.

[Other genes on the map]
* SALIVA_0659: transcriptional regulator, LytR family [K01005; EC 2.7.8.-]
* epsA (SALIVA_1033): transcriptional regulator [K01005; EC 2.7.8.-]

Name of this pathway: Teichoic acid biosynthesis - Streptococcus salivarius JIM8777
KEGG pathway stj00552
Class: Metabolism > Glycan biosynthesis and metabolism
